iHol (Cecilio8422/iHol_GSMM): Transport, Inner Membrane
Organism: an organism or community that the file does not name
99 reactions and 73 genes.

reaction | equation | compartment | EC | gene rule | PMID
CSYM: proton:citrate symporter | Citrate [d] + H+ [d] -> Citrate [boundary] + H+ [boundary] | several | - | RBRH_00074 or RBRH_01674 or RBRH_01813 | -
NACITMAL: sodium ion:citrate/malate symporter | Citrate [d] + Sodium [d] -> Citrate [boundary] + Sodium [boundary] | several | - | RBRH_00570 and RBRH_01258 and RBRH_03803 and RBRH_04309 | -
NAASYM: Alanine or Glycine:Cation Symporter | L-Alanine [d] + Sodium [d] -> L-Alanine [boundary] + Sodium [boundary] | several | - | RBRH_03481 | -
NADASYM: Alanine or Glycine:Cation Symporter | D-Alanine [d] + Sodium [d] -> D-Alanine [boundary] + Sodium [boundary] | several | - | RBRH_03481 | -
NAGSYM: Alanine or Glycine:Cation Symporter | Glycine [d] + Sodium [d] -> Glycine [boundary] + Sodium [boundary] | several | - | RBRH_03481 | -
NAPANt: sodium ion:proton antiporter | H+ [boundary] + Sodium [d] <-> H+ [d] + Sodium [boundary] | several | - | RBRH_00790 or RBRH_02842 | -
ATPADPAP: ATP:ADP Antiporter | ADP [boundary] + atp [d] <-> adp [d] + ATP [boundary] | several | - | RBRH_01687 | -
TYRt2rpp: L-tyrosine reversible transport via proton symport (periplasm) | H+ [d] + L-Tyrosine [d] <-> H+ [boundary] + L-Tyrosine [boundary] | several | - | RBRH_00491 | -
PHEt2rpp: L-phenylalanine reversible transport via proton symport (periplasm) | H+ [d] + L-Phenylalanine [d] <-> H+ [boundary] + L-Phenylalanine [boundary] | several | - | RBRH_00491 | -
SPMDabcpp: spermidine transport via ABC system (periplasm) | ATP [boundary] + H2O [boundary] + Spermidine [d] -> ADP [boundary] + H+ [boundary] + Phosphate [boundary] + Spermidine [boundary] | several | 3.6.3.31 | RBRH_03495 and RBRH_03494 and unknown gene and (RBRH_03493 or RBRH_03496) | -
PTRCabcpp: putrescine transport via ABC system (periplasm) | ATP [boundary] + H2O [boundary] + Putrescine [d] -> ADP [boundary] + H+ [boundary] + Phosphate [boundary] + Putrescine [boundary] | several | 3.6.3.31 | RBRH_03495 and RBRH_03494 and unknown gene and (RBRH_03493 or RBRH_03496) | -
ILEabcpp: L-isoleucine transport via ABC system (periplasm) | ATP [boundary] + H2O [boundary] + L-Isoleucine [d] -> ADP [boundary] + H+ [boundary] + L-Isoleucine [boundary] + Phosphate [boundary] | several | - | (RBRH_00912 or RBRH_01062 or RBRH_02652) and (RBRH_00913 or RBRH_01063 or RBRH_02653) and (RBRH_00915 or RBRH_01064 or RBRH_02655) and (RBRH_00840 or RBRH_02517 or RBRH_02656 or RBRH_02753) and (RBRH_00914 or RBRH_02654) | -
LEUabcpp: L-leucine transport via ABC system (periplasm) | ATP [boundary] + H2O [boundary] + L-Leucine [d] -> ADP [boundary] + H+ [boundary] + L-Leucine [boundary] + Phosphate [boundary] | several | - | (RBRH_00912 or RBRH_01062 or RBRH_02652) and (RBRH_00913 or RBRH_01063 or RBRH_02653) and (RBRH_00915 or RBRH_01064 or RBRH_02655) and (RBRH_00840 or RBRH_02517 or RBRH_02656 or RBRH_02753) and (RBRH_00914 or RBRH_02654) | -
VALabcpp: L-valine transport via ABC system (periplasm) | ATP [boundary] + H2O [boundary] + L-Valine [d] -> ADP [boundary] + H+ [boundary] + Phosphate [boundary] + L-Valine [boundary] | several | - | (RBRH_00912 or RBRH_01062 or RBRH_02652) and (RBRH_00913 or RBRH_01063 or RBRH_02653) and (RBRH_00915 or RBRH_01064 or RBRH_02655) and (RBRH_00840 or RBRH_02517 or RBRH_02656 or RBRH_02753) and (RBRH_00914 or RBRH_02654) | -
PROGLYabcpp: L-Prolinylglycine (Pro-Gly) transport via ABC system (periplasm) | ATP [boundary] + H2O [boundary] + L-Prolinylglycine [d] -> ADP [boundary] + H+ [boundary] + Phosphate [boundary] + L-Prolinylglycine [boundary] | several | - | (RBRH_02729 or RBRH_03113) and RBRH_02730 and RBRH_02731 and RBRH_02732 and RBRH_02733 | -
TRPt2rpp: L-tryptophan reversible transport via proton symport (periplasm) | H+ [d] + L-Tryptophan [d] <-> H+ [boundary] + L-Tryptophan [boundary] | several | - | RBRH_00491 | -
MANptspp: D-mannose transport via PEP:Pyr PTS (periplasm) | D-Mannose [d] + Phosphoenolpyruvate [boundary] -> D-Mannose 6-phosphate [boundary] + Pyruvate [boundary] | several | - | RBRH_02203 and RBRH_02202 and RBRH_02201 | -
METDabcpp: D-methionine transport via ABC system (periplasm) | ATP [boundary] + H2O [boundary] + D-Methionine [d] -> ADP [boundary] + H+ [boundary] + D-Methionine [boundary] + Phosphate [boundary] | several | - | RBRH_01729 and RBRH_01728 and (RBRH_01730 or RBRH_02176) | -
METabcpp: L-methionine transport via ABC system (periplasm) | ATP [boundary] + H2O [boundary] + L-Methionine [d] -> ADP [boundary] + H+ [boundary] + L-Methionine [boundary] + Phosphate [boundary] | several | - | RBRH_01729 and RBRH_01728 and (RBRH_01730 or RBRH_02176) | -
GLCN: Gluconate transport GNTP symporter | D-Gluconate [d] + H+ [d] -> D-Gluconate [boundary] + H+ [boundary] | several | - | RBRH_03172 | -
ORNabcpp: ornithine transport via ABC system (periplasm) | ATP [boundary] + H2O [boundary] + Ornithine [d] -> ADP [boundary] + H+ [boundary] + Ornithine [boundary] + Phosphate [boundary] | several | 3.6.3.21 | RBRH_02850 and RBRH_04111 and RBRH_01406 and RBRH_01405 | -
ADEt2rpp: adenine transport via proton symport (reversible) (periplasm) | Adenine [d] + H+ [d] <-> Adenine [boundary] + H+ [boundary] | several | - | RBRH_00080 | -
ACSERtpp: O-Acetyl-L-serine export via facilitated transport | O-Acetyl-L-serine [boundary] -> O-Acetyl-L-serine [d] | several | - | RBRH_01073 | -
GLNtpp: Glutamine export via facilitated transport | L-Glutamine [boundary] -> L-Glutamine [d] | several | - | RBRH_01073 | -
PE120abcpp: phosphatidylethanolamine transport via ABC system (n-C12:0, periplasm) | ATP [boundary] + H2O [boundary] + phosphatidylethanolamine (didodecanoyl, n-C12:0) [boundary] -> ADP [boundary] + H+ [boundary] + phosphatidylethanolamine (didodecanoyl, n-C12:0) [d] + Phosphate [boundary] | several | - | RBRH_02470 | -
PE140abcpp: phosphatidylethanolamine transport via ABC system (n-C14:0, periplasm) | ATP [boundary] + H2O [boundary] + phosphatidylethanolamine (ditetradecanoyl, n-C14:0) [boundary] -> ADP [boundary] + H+ [boundary] + phosphatidylethanolamine (ditetradecanoyl, n-C14:0) [d] + Phosphate [boundary] | several | - | RBRH_02470 | -
PE141abcpp: phosphatidylethanolamine transport via ABC system (n-C14:1, periplasm) | ATP [boundary] + H2O [boundary] + phosphatidylethanolamine (ditetradec-7-enoyl, n-C14:1) [boundary] -> ADP [boundary] + H+ [boundary] + phosphatidylethanolamine (ditetradec-7-enoyl, n-C14:1) [d] + Phosphate [boundary] | several | - | RBRH_02470 | -
PE180abcpp: phosphatidylethanolamine transport via ABC system (n-C18:0, periplasm) | ATP [boundary] + H2O [boundary] + phosphatidylethanolamine (dioctadecanoyl, n-C18:0) [boundary] -> ADP [boundary] + H+ [boundary] + phosphatidylethanolamine (dioctadecanoyl, n-C18:0) [d] + Phosphate [boundary] | several | - | RBRH_02470 | -
FUMt2_2pp: Fumarate transport via proton symport (2 H) (periplasm) | Fumarate [d] + 2 H+ [d] -> Fumarate [boundary] + 2 H+ [boundary] | several | - | RBRH_04277 or RBRH_02817 | -
OROTt2_2pp: Orotate transport via proton symport (2 H) (periplasm) | 2 H+ [d] + Orotate [d] -> 2 H+ [boundary] + Orotate [boundary] | several | - | RBRH_04277 or RBRH_02817 | -
ACALDtpp: acetaldehyde reversible transport (periplasm) | Acetaldehyde [d] <-> Acetaldehyde [boundary] | several | - | none (spontaneous) | -
DMSOtpp: Dimethyl sulfoxide transport via diffusion (periplasm) | Dimethyl sulfoxide [d] <-> Dimethyl sulfoxide [boundary] | several | - | none (spontaneous) | -
ETOHtrpp: ethanol reversible transport via diffusion (periplasm) | Ethanol [d] <-> Ethanol [boundary] | several | - | none (spontaneous) | -
FALDtpp: formaldehyde transport via diffusion (periplasm) | Formaldehyde [d] <-> Formaldehyde [boundary] | several | - | none (spontaneous) | -
H2St1pp: h2s transport (periplasm) | Hydrogen sulfide [boundary] -> Hydrogen sulfide [d] | several | - | none (spontaneous) | -
H2tpp: hydrogen transport diffusion (periplasm) | H2 [d] <-> H2 [boundary] | several | - | none (spontaneous) | -
ALAALAabcpp: D-alanyl-D-alanine (DalaDala) transport via ABC system (periplasm) | D-Alanyl-D-alanine [d] + ATP [boundary] + H2O [boundary] -> ADP [boundary] + D-Alanyl-D-alanine [boundary] + H+ [boundary] + Phosphate [boundary] | several | - | (RBRH_02729 or RBRH_03113) and RBRH_02730 and RBRH_02731 and RBRH_02732 and RBRH_02733 | -
ALAabcpp: L-alanine transport via ABC system (periplasm) | L-Alanine [d] + ATP [boundary] + H2O [boundary] -> ADP [boundary] + L-Alanine [boundary] + H+ [boundary] + Phosphate [boundary] | several | - | (RBRH_00912 or RBRH_01062 or RBRH_02652) and (RBRH_00913 or RBRH_01063 or RBRH_02653) and (RBRH_00915 or RBRH_01064 or RBRH_02655) and (RBRH_00840 or RBRH_02517 or RBRH_02656 or RBRH_02753) and (RBRH_00914 or RBRH_02654) | -
ARBTNabcpp: aerobactin transport via ABC system (periplasm) | Aerobactin [d] + ATP [boundary] + H2O [boundary] -> ADP [boundary] + Aerobactin [boundary] + H+ [boundary] + Phosphate [boundary] | several | - | RBRH_03139 and RBRH_03138 and RBRH_03137 | -
ASNabcpp: L-asparagine transport via ABC system (periplasm) | L-Asparagine [d] + ATP [boundary] + H2O [boundary] -> ADP [boundary] + L-Asparagine [boundary] + H+ [boundary] + Phosphate [boundary] | several | - | - | -
ASPabcpp: L-aspartate transport via ABC system (periplasm) | L-Aspartate [d] + ATP [boundary] + H2O [boundary] -> ADP [boundary] + L-Aspartate [boundary] + H+ [boundary] + Phosphate [boundary] | several | 3.6.3.21 | RBRH_02079 or (RBRH_02079 and RBRH_02078 and RBRH_02077 and RBRH_02076) | -
ASPt2rpp: L-aspartate transport in via proton symport (periplasm) reversible | L-Aspartate [d] + H+ [d] <-> L-Aspartate [boundary] + H+ [boundary] | several | - | - | -
ASPt2_2pp: Aspartate transport via proton symport (2 H) (periplasm) | L-Aspartate [d] + 2 H+ [d] -> L-Aspartate [boundary] + 2 H+ [boundary] | several | - | RBRH_04277 or RBRH_02817 | -
CGLYabcpp: L-Cysteinylglycine (Cys-Gly) transport via ABC system (periplasm) | ATP [boundary] + Cys-Gly [d] + H2O [boundary] -> ADP [boundary] + Cys-Gly [boundary] + H+ [boundary] + Phosphate [boundary] | several | - | (RBRH_02729 or RBRH_03113) and RBRH_02730 and RBRH_02731 and RBRH_02732 and RBRH_02733 | -
CHLabcpp: choline transport via ABC system (periplasm) | ATP [boundary] + Choline [d] + H2O [boundary] -> ADP [boundary] + Choline [boundary] + H+ [boundary] + Phosphate [boundary] | several | - | RBRH_02812 and RBRH_02811 and RBRH_02814 and RBRH_02813 | -
Proabcpp: proline via ABC system (periplasm) | ATP [boundary] + H2O [boundary] + L-Proline [d] -> ADP [boundary] + H+ [boundary] + Phosphate [boundary] + L-Proline [boundary] | several | - | RBRH_02812 and RBRH_02811 and RBRH_02814 and RBRH_02813 | -
CO2tpp: CO2 transporter via diffusion (periplasm) | CO2 [d] <-> CO2 [boundary] | several | - | none (spontaneous) | -
CPGNabcpp: coprogen transport via ABC system (periplasm) | ATP [boundary] + coprogen [d] + H2O [boundary] -> ADP [boundary] + coprogen [boundary] + H+ [boundary] + Phosphate [boundary] | several | - | RBRH_03139 and RBRH_03138 and RBRH_03137 | -
ETHAt2pp: ethanolamine transport in via proton symport | Ethanolamine [d] + H+ [d] -> Ethanolamine [boundary] + H+ [boundary] | several | - | - | -
GLUabcpp: L-glutamate transport via ABC system (periplasm) | ATP [boundary] + L-Glutamate [d] + H2O [boundary] -> ADP [boundary] + L-Glutamate [boundary] + H+ [boundary] + Phosphate [boundary] | several | 3.6.3.21 | (RBRH_00470 and RBRH_00469 and RBRH_00467) or (RBRH_02079 and RBRH_02078 and RBRH_02077 and RBRH_02076) | -
GLYBabcpp: Glycine betaine transport via ABC system (periplasm) | ATP [boundary] + Glycine betaine [d] + H2O [boundary] -> ADP [boundary] + Glycine betaine [boundary] + H+ [boundary] + Phosphate [boundary] | several | - | RBRH_02812 and RBRH_02811 and RBRH_02814 and RBRH_02813 | -
GLYCtpp: glycerol transport via channel (periplasm) | Glycerol [boundary] <-> Glycerol [d] | several | - | RBRH_00215 (can also be spontaneous) | -
H2Otpp: H2O transport via diffusion (periplasm) | H2O [d] <-> H2O [boundary] | several | - | none (spontaneous) | -
HISabcpp: L-histidine transport via ABC system (periplasm) | ATP [boundary] + H2O [boundary] + L-Histidine [d] -> ADP [boundary] + H+ [boundary] + L-Histidine [boundary] + Phosphate [boundary] | several | 3.6.3.21 | RBRH_04111 and RBRH_01406 and RBRH_01405 | -
K2L4Aabcpp: KDO(2)-lipid IV A transport via ABC system (periplasm) | ATP [boundary] + H2O [boundary] + KDO(2)-lipid IV(A) [boundary] -> ADP [boundary] + H+ [boundary] + KDO(2)-lipid IV(A) [d] + Phosphate [boundary] | several | - | RBRH_02470 | -
MEOHtrpp: Methanol reversible transport via diffusion (periplasm) | Methanol [d] <-> Methanol [boundary] | several | - | none (spontaneous) | -
METSOX2abcpp: L-methionine R-oxide transport via ABC system (periplasm) | ATP [boundary] + H2O [boundary] + L-methionine-R-sulfoxide [d] -> ADP [boundary] + H+ [boundary] + L-methionine-R-sulfoxide [boundary] + Phosphate [boundary] | several | - | - | -
MNt2pp: manganese (Mn+2) transport in via proton symport (periplasm) | H+ [d] + Mn2+ [d] -> H+ [boundary] + Mn2+ [boundary] | several | - | RBRH_01984 | -
PA120abcpp: phosphatidate transport via ABC system (n-C12:0, periplasm) | ATP [boundary] + H2O [boundary] + 1,2-didodecanoyl-sn-glycerol 3-phosphate [boundary] -> ADP [boundary] + H+ [boundary] + 1,2-didodecanoyl-sn-glycerol 3-phosphate [d] + Phosphate [boundary] | several | - | RBRH_02470 | -
PA140abcpp: phosphatidate transport via ABC system (n-C14:0, periplasm) | ATP [boundary] + H2O [boundary] + 1,2-ditetradecanoyl-sn-glycerol 3-phosphate [boundary] -> ADP [boundary] + H+ [boundary] + 1,2-ditetradecanoyl-sn-glycerol 3-phosphate [d] + Phosphate [boundary] | several | - | RBRH_02470 | -
PA141abcpp: phosphatidate transport via ABC system (n-C14:1, periplasm) | ATP [boundary] + H2O [boundary] + 1,2-ditetradec-7-enoyl-sn-glycerol 3-phosphate [boundary] -> ADP [boundary] + H+ [boundary] + 1,2-ditetradec-7-enoyl-sn-glycerol 3-phosphate [d] + Phosphate [boundary] | several | - | RBRH_02470 | -
PA160abcpp: phosphatidate transport via ABC system (n-C16:0, periplasm) | ATP [boundary] + H2O [boundary] + 1,2-dihexadecanoyl-sn-glycerol 3-phosphate [boundary] -> ADP [boundary] + H+ [boundary] + 1,2-dihexadecanoyl-sn-glycerol 3-phosphate [d] + Phosphate [boundary] | several | - | RBRH_02470 | -
PA161abcpp: phosphatidate transport via ABC system (n-C16:1, periplasm) | ATP [boundary] + H2O [boundary] + 1,2-dihexadec-9-enoyl-sn-glycerol 3-phosphate [boundary] -> ADP [boundary] + H+ [boundary] + 1,2-dihexadec-9-enoyl-sn-glycerol 3-phosphate [d] + Phosphate [boundary] | several | - | RBRH_02470 | -
PA180abcpp: phosphatidate transport via ABC system (n-C18:0, periplasm) | ATP [boundary] + H2O [boundary] + 1,2-dioctadecanoyl-sn-glycerol 3-phosphate [boundary] -> ADP [boundary] + H+ [boundary] + 1,2-dioctadecanoyl-sn-glycerol 3-phosphate [d] + Phosphate [boundary] | several | - | RBRH_02470 | -
PA181abcpp: phosphatidate transport via ABC system (n-C18:1, periplasm) | ATP [boundary] + H2O [boundary] + 1,2-dioctadec-11-enoyl-sn-glycerol 3-phosphate [boundary] -> ADP [boundary] + H+ [boundary] + 1,2-dioctadec-11-enoyl-sn-glycerol 3-phosphate [d] + Phosphate [boundary] | several | - | RBRH_02470 | -
PE160abcpp: phosphatidylethanolamine transport via ABC system (n-C16:0, periplasm) | ATP [boundary] + H2O [boundary] + phosphatidylethanolamine (dihexadecanoyl, n-C16:0) [boundary] -> ADP [boundary] + H+ [boundary] + phosphatidylethanolamine (dihexadecanoyl, n-C16:0) [d] + Phosphate [boundary] | several | - | RBRH_02470 | -
PE161abcpp: phosphatidylethanolamine transport via ABC system (n-C16:1, periplasm) | ATP [boundary] + H2O [boundary] + phosphatidylethanolamine (dihexadec-9enoyl, n-C16:1) [boundary] -> ADP [boundary] + H+ [boundary] + phosphatidylethanolamine (dihexadec-9enoyl, n-C16:1) [d] + Phosphate [boundary] | several | - | RBRH_02470 | -
PE181abcpp: phosphatidylethanolamine transport via ABC system (n-C18:1, periplasm) | ATP [boundary] + H2O [boundary] + phosphatidylethanolamine (dioctadec-11-enoyl, n-C18:1) [boundary] -> ADP [boundary] + H+ [boundary] + phosphatidylethanolamine (dioctadec-11-enoyl, n-C18:1) [d] + Phosphate [boundary] | several | - | RBRH_02470 | -
PG120abcpp: phosphatidylglycerol transport via ABC system (n-C12:0, periplasm) | ATP [boundary] + H2O [boundary] + Phosphatidylglycerol (didodecanoyl, n-C12:0) [boundary] -> ADP [boundary] + H+ [boundary] + Phosphatidylglycerol (didodecanoyl, n-C12:0) [d] + Phosphate [boundary] | several | - | RBRH_02470 | -
PG140abcpp: phosphatidylglycerol transport via ABC system (n-C14:0, periplasm) | ATP [boundary] + H2O [boundary] + Phosphatidylglycerol (ditetradecanoyl, n-C14:0) [boundary] -> ADP [boundary] + H+ [boundary] + Phosphatidylglycerol (ditetradecanoyl, n-C14:0) [d] + Phosphate [boundary] | several | - | RBRH_02470 | -
PG141abcpp: phosphatidylglycerol transport via ABC system (n-C14:1, periplasm) | ATP [boundary] + H2O [boundary] + Phosphatidylglycerol (ditetradec-7-enoyl, n-C14:1) [boundary] -> ADP [boundary] + H+ [boundary] + Phosphatidylglycerol (ditetradec-7-enoyl, n-C14:1) [d] + Phosphate [boundary] | several | - | RBRH_02470 | -
PG160abcpp: phosphatidylglycerol transport via ABC system (n-C16:0, periplasm) | ATP [boundary] + H2O [boundary] + Phosphatidylglycerol (dihexadecanoyl, n-C16:0) [boundary] -> ADP [boundary] + H+ [boundary] + Phosphatidylglycerol (dihexadecanoyl, n-C16:0) [d] + Phosphate [boundary] | several | - | RBRH_02470 | -
PG161abcpp: phosphatidylglycerol transport via ABC system (n-C16:1, periplasm) | ATP [boundary] + H2O [boundary] + Phosphatidylglycerol (dihexadec-9-enoyl, n-C16:1) [boundary] -> ADP [boundary] + H+ [boundary] + Phosphatidylglycerol (dihexadec-9-enoyl, n-C16:1) [d] + Phosphate [boundary] | several | - | RBRH_02470 | -
PG180abcpp: phosphatidylglycerol transport via ABC system (n-C18:0, periplasm) | ATP [boundary] + H2O [boundary] + Phosphatidylglycerol (dioctadecanoyl, n-C18:0) [boundary] -> ADP [boundary] + H+ [boundary] + Phosphatidylglycerol (dioctadecanoyl, n-C18:0) [d] + Phosphate [boundary] | several | - | RBRH_02470 | -
PG181abcpp: phosphatidylglycerol transport via ABC system (n-C18:1, periplasm) | ATP [boundary] + H2O [boundary] + Phosphatidylglycerol (dioctadec-11-enoyl, n-C18:1) [boundary] -> ADP [boundary] + H+ [boundary] + Phosphatidylglycerol (dioctadec-11-enoyl, n-C18:1) [d] + Phosphate [boundary] | several | - | RBRH_02470 | -
PGP120abcpp: phosphatidylglycerophosphate transport via ABC system (n-C12:0, periplasm) | ATP [boundary] + H2O [boundary] + Phosphatidylglycerophosphate (didodecanoyl, n-C12:0) [boundary] -> ADP [boundary] + H+ [boundary] + Phosphatidylglycerophosphate (didodecanoyl, n-C12:0) [d] + Phosphate [boundary] | several | - | RBRH_02470 | -
PGP140abcpp: phosphatidylglycerophosphate transport via ABC system (n-C14:0, periplasm) | ATP [boundary] + H2O [boundary] + Phosphatidylglycerophosphate (ditetradecanoyl, n-C14:0) [boundary] -> ADP [boundary] + H+ [boundary] + Phosphatidylglycerophosphate (ditetradecanoyl, n-C14:0) [d] + Phosphate [boundary] | several | - | RBRH_02470 | -
PGP141abcpp: phosphatidylglycerophosphate transport via ABC system (n-C14:1, periplasm) | ATP [boundary] + H2O [boundary] + Phosphatidylglycerophosphate (ditetradec-7-enoyl, n-C14:1) [boundary] -> ADP [boundary] + H+ [boundary] + Phosphatidylglycerophosphate (ditetradec-7-enoyl, n-C14:1) [d] + Phosphate [boundary] | several | - | RBRH_02470 | -
PGP160abcpp: phosphatidylglycerophosphate transport via ABC system (n-C16:0, periplasm) | ATP [boundary] + H2O [boundary] + Phosphatidylglycerophosphate (dihexadecanoyl, n-C16:0) [boundary] -> ADP [boundary] + H+ [boundary] + Phosphatidylglycerophosphate (dihexadecanoyl, n-C16:0) [d] + Phosphate [boundary] | several | - | RBRH_02470 | -
PGP161abcpp: phosphatidylglycerophosphate transport via ABC system (n-C16:1, periplasm) | ATP [boundary] + H2O [boundary] + Phosphatidylglycerophosphate (dihexadec-9-enoyl, n-C16:1) [boundary] -> ADP [boundary] + H+ [boundary] + Phosphatidylglycerophosphate (dihexadec-9-enoyl, n-C16:1) [d] + Phosphate [boundary] | several | - | RBRH_02470 | -
PGP180abcpp: phosphatidylglycerophosphate transport via ABC system (n-C18:0, periplasm) | ATP [boundary] + H2O [boundary] + Phosphatidylglycerophosphate (dioctadecanoyl, n-C18:0) [boundary] -> ADP [boundary] + H+ [boundary] + Phosphatidylglycerophosphate (dioctadecanoyl, n-C18:0) [d] + Phosphate [boundary] | several | - | RBRH_02470 | -
PGP181abcpp: phosphatidylglycerophosphate transport via ABC system (n-C18:1, periplasm) | ATP [boundary] + H2O [boundary] + Phosphatidylglycerophosphate (dioctadec-11-enoyl, n-C18:1) [boundary] -> ADP [boundary] + H+ [boundary] + Phosphatidylglycerophosphate (dioctadec-11-enoyl, n-C18:1) [d] + Phosphate [boundary] | several | - | RBRH_02470 | -
THRabcpp: L-threonine transport via ABC system (periplasm) | ATP [boundary] + H2O [boundary] + L-Threonine [d] -> ADP [boundary] + H+ [boundary] + Phosphate [boundary] + L-Threonine [boundary] | several | - | (RBRH_00912 or RBRH_01062 or RBRH_02652) and (RBRH_00913 or RBRH_01063 or RBRH_02653) and (RBRH_00915 or RBRH_01064 or RBRH_02655) and (RBRH_00840 or RBRH_02517 or RBRH_02656 or RBRH_02753) and (RBRH_00914 or RBRH_02654) | -
ADOCBLabcpp: Adenosylcobalamin transport via ABC system (periplasm) | Adenosylcobalamin [d] + ATP [boundary] + H2O [boundary] -> Adenosylcobalamin [boundary] + ADP [boundary] + H+ [boundary] + Phosphate [boundary] | several | - | RBRH_03139 and RBRH_03138 and RBRH_03137 | -
CBL1abcpp: Cob(1)alamin transport via ABC system (periplasm) | ATP [boundary] + Cob(I)alamin [d] + H2O [boundary] -> ADP [boundary] + Cob(I)alamin [boundary] + H+ [boundary] + Phosphate [boundary] | several | 3.6.3.33 | RBRH_03139 and RBRH_03138 and RBRH_03137 | -
CBIuabcpp: Cobinamide transport via ABC system (uptake, periplasm) | ATP [boundary] + Cobinamide [d] + H2O [boundary] -> ADP [boundary] + Cobinamide [boundary] + H+ [boundary] + Phosphate [boundary] | several | 3.6.3.33 | RBRH_03139 and RBRH_03138 and RBRH_03137 | -
FRUpts2pp: Fructose transport via PEP:Pyr PTS (f6p generating) (periplasm) | D-Fructose [d] + Phosphoenolpyruvate [boundary] -> D-Fructose 6-phosphate [boundary] + Pyruvate [boundary] | several | - | RBRH_02203 and RBRH_02202 and RBRH_02201 | -
NACITMAL2: sodium ion:citrate/malate symporter | L-Malate [d] + Sodium [d] -> L-Malate [boundary] + Sodium [boundary] | several | - | RBRH_00570 and RBRH_01258 and RBRH_03803 and RBRH_04309 | -
MALt3pp: L-malate transport out via proton antiport (periplasm) | H+ [d] + L-Malate [boundary] -> H+ [boundary] + L-Malate [d] | several | - | - | -
MALt2_2pp: Malate transport via proton symport (2 H) (periplasm) | 2 H+ [d] + L-Malate [d] -> 2 H+ [boundary] + L-Malate [boundary] | several | - | RBRH_04277 or RBRH_02817 | -
ARGERtpp: Arginine export via facilitated transport | L-Arginine [boundary] -> L-Arginine [d] | several | - | RBRH_01073 | -
ARGabcpp: L-arginine transport via ABC system (periplasm) | L-Arginine [d] + ATP [boundary] + H2O [boundary] -> ADP [boundary] + L-Arginine [boundary] + H+ [boundary] + Phosphate [boundary] | several | 3.6.3.21 | RBRH_02850 and RBRH_04111 and RBRH_01406 and RBRH_01405 | -
ARGt3pp: L-arginine transport out via proton antiport (cytoplasm to periplasm) | L-Arginine [boundary] + H+ [d] -> L-Arginine [d] + H+ [boundary] | several | - | RBRH_02157 | -
CYSabcpp: L-cysteine uptake via ABC system (periplasm) | ATP [boundary] + L-Cysteine [d] + H2O [boundary] -> ADP [boundary] + L-Cysteine [boundary] + H+ [boundary] + Phosphate [boundary] | several | 3.6.3.21 | (RBRH_03885 and RBRH_03886) or (RBRH_00470 and RBRH_00469 and RBRH_00467) | -
CYStpp: L-cysteine export via facilitated transport | L-Cysteine [boundary] -> L-Cysteine [d] | several | - | RBRH_01073 | -
LYSabcpp: L-lysine transport via ABC system (periplasm) | ATP [boundary] + H2O [boundary] + L-Lysine [d] -> ADP [boundary] + H+ [boundary] + L-Lysine [boundary] + Phosphate [boundary] | several | 3.6.3.21 | RBRH_02850 and RBRH_04111 and RBRH_01406 and RBRH_01405 | -
LYSt3pp: L-lysine transport out via proton antiport (cytoplasm to periplasm) | H+ [d] + L-Lysine [boundary] -> H+ [boundary] + L-Lysine [d] | several | - | RBRH_02157 | -
SUCCt2_2pp: succinate transport via proton symport (2 H) (periplasm) | 2 H+ [d] + Succinate [d] -> 2 H+ [boundary] + Succinate [boundary] | several | - | RBRH_04277 or RBRH_02817 | -
SUCCt3pp: succinate transport out via proton antiport (periplasm) | H+ [d] + Succinate [boundary] -> H+ [boundary] + Succinate [d] | several | - | - | -

Genes: RBRH_00074, RBRH_01674, RBRH_01813, RBRH_00570, RBRH_01258, RBRH_03803, RBRH_04309, RBRH_03481, RBRH_00790, RBRH_02842, RBRH_01687, RBRH_00491, RBRH_03495, RBRH_03494, RBRH_03493, RBRH_03496, RBRH_00912, RBRH_01062, RBRH_02652, RBRH_00913, RBRH_01063, RBRH_02653, RBRH_00915, RBRH_01064, RBRH_02655, RBRH_00840, RBRH_02517, RBRH_02656, RBRH_02753, RBRH_00914, RBRH_02654, RBRH_02729, RBRH_03113, RBRH_02730, RBRH_02731, RBRH_02732, RBRH_02733, RBRH_02203, RBRH_02202, RBRH_02201, RBRH_01729, RBRH_01728, RBRH_01730, RBRH_02176, RBRH_03172, RBRH_02850, RBRH_04111, RBRH_01406, RBRH_01405, RBRH_00080, RBRH_01073, RBRH_02470, RBRH_04277, RBRH_02817, RBRH_03139, RBRH_03138, RBRH_03137, RBRH_02157, RBRH_02079, RBRH_02078, RBRH_02077, RBRH_02076, RBRH_02812, RBRH_02811, RBRH_02814, RBRH_02813, RBRH_03885, RBRH_03886, RBRH_00470, RBRH_00469, RBRH_00467, RBRH_00215, RBRH_01984